Histidine metabolism in Bacillus sp. OK048
Subsystem of 1882761.0 (lanl/friendlyNets), a genome-scale metabolic model of Bacillus sp. OK048. It holds 15 reactions and 23 genes.
The model file names no subsystems; reactions are grouped by the subsystem or pathway that their identifiers have in BiGG, VMH, KEGG or MetaCyc, so a group may be only a fragment of its pathway.

1. 5-Amino-2-oxopentanoate:2-oxoglutarate aminotransferase (rxn02320_c0), EC 2.6.1.9
   L-histidinol-phosphate + 2-Oxoglutarate <=> imidazole acetol-phosphate + L-Glutamate  (cytosol)
   Genes: SDM45480.1 and SDM45480.1

2. N-Formimino-L-glutamate formiminohydrolase (rxn01639_c0), EC 3.5.3.8
   Formamide + L-Glutamate => H2O + N-Formimino-L-glutamate  (cytosol)
   Genes: SDM37326.1

3. 1-(5-phospho-D-ribosyl)-ATP:diphosphate phospho-alpha-D-ribosyl-transferase (rxn00789_c0), EC 2.4.2.17
   ATP + PRPP => Phosphoribosyl-ATP + PPi + H+  (cytosol)
   Genes: SDM72459.1 or SDM72431.1

4. Phosphoribosyl-ATP pyrophosphohydrolase (rxn02834_c0), EC 3.6.1.31
   H2O + Phosphoribosyl-ATP => PPi + 2 H+ + Phosphoribosyl-AMP  (cytosol)
   Genes: SDM72653.1

5. 1-(5-phospho-D-ribosyl)-AMP 1,6-hydrolase (rxn02835_c0), EC 3.5.4.19
   Phosphoribosyl-AMP + H2O <=> phosphoribosylformiminoaicar-phosphate  (cytosol)
   Genes: SDM72653.1

6. N-(5'-Phospho-D-ribosylformimino)-5-amino-1- (5''-phospho-D-ribosyl)-4-imidazolecarboxamide ketol-isomerase (rxn03175_c0), EC 5.3.1.16
   H+ + phosphoribosylformiminoaicar-phosphate <=> phosphoribulosylformimino-AICAR-phosphate  (cytosol)
   Genes: SDM72588.1

7. Imidazole-glycerol-3-phosphate synthase (rxn03135_c0), EC 2.4.2.-, 4.1.3.-, 4.3.2.10
   L-Glutamine + phosphoribulosylformimino-AICAR-phosphate => D-erythro-imidazol-glycerol-phosphate + L-Glutamate + 2 H+ + AICAR  (cytosol)
   Genes: SDM72625.1 or SDM72554.1

8. D-erythro-1-(Imidazol-4-yl)glycerol 3-phosphate hydro-lyase (rxn02473_c0), EC 4.2.1.19
   D-erythro-imidazol-glycerol-phosphate => H2O + imidazole acetol-phosphate  (cytosol)
   Genes: SDM72529.1

9. L-Histidinol-phosphate phosphohydrolase (rxn02160_c0), EC 3.1.3.15
   H2O + L-histidinol-phosphate => L-Histidinol + Phosphate  (cytosol)
   Genes: SDN57778.1 or SDM37134.1

10. L-Histidinol:NAD+ oxidoreductase (rxn02159_c0), EC 1.1.1.23
   NAD + L-Histidinol <=> L-Histidinal + NADH + H+  (cytosol)
   Genes: SDM72491.1

11. L-Histidinal:NAD+ oxidoreductase (rxn00863_c0), EC 1.1.1.23
   H2O + NAD + L-Histidinal => NADH + 2 H+ + L-Histidine  (cytosol)
   Genes: SDM72491.1

12. L-histidine ammonia-lyase (urocanate-forming) (rxn00867_c0), EC 4.3.1.3
   L-Histidine => Urocanate + NH3  (cytosol)
   Genes: SDM57150.1

13. 4,5-Dihydro-4-oxo-5-imidazolepropanoate hydro-lyase (rxn02085_c0), EC 4.2.1.49
   H+ + 4-Imidazolone-5-propanoate <=> H2O + Urocanate  (cytosol)
   Genes: SDM37386.1

14. 4-imidazolone-5-propanoate amidohydrolase (rxn01642_c0), EC 3.5.2.7
   4-Imidazolone-5-propanoate + H2O + H+ => N-Formimino-L-glutamate  (cytosol)
   Genes: SDM37355.1

15. Imidazole acetaldehyde:NAD+ oxidoreductase (rxn02853_c0), EC 1.2.1.3
   Imidazole acetaldehyde + H2O + NAD => 4-Imidazoleacetate + NADH + 2 H+  (cytosol)
   Genes: SDN30748.1 or SDL90531.1 or SDL95618.1 or SDN46599.1 or SDN32132.1 or SDN73644.1 or SDM35087.1 or SDN31046.1

Genes: SDM45480.1, SDM57150.1, SDM72459.1, SDM72431.1, SDN57778.1, SDM37134.1, SDM72491.1, SDM72653.1, SDM72588.1, SDM37355.1, SDM72625.1, SDM72554.1, SDN30748.1, SDL90531.1, SDL95618.1, SDN46599.1, SDN32132.1, SDN73644.1, SDM35087.1, SDN31046.1, SDM37326.1, SDM37386.1, SDM72529.1